Citrate cycle (TCA cycle) in Escherichia coli 042
Subsystem of Escherichia_31 (cgj-tang/MAMBO_MCMC_run), a genome-scale metabolic model of Escherichia coli 042. It holds 11 reactions and 14 genes.
The model file names no subsystems; reactions are grouped by the subsystem or pathway that their identifiers have in BiGG, VMH, KEGG or MetaCyc, so a group may be only a fragment of its pathway.

- NAD + L-Malate <-> NADH + Oxaloacetate + H+ in the cytosol_0. (S)-malate:NAD+ oxidoreductase (EC 1.1.1.299, 1.1.1.37), encoded by (fig|216592.3.peg.3659) or (fig|216592.3.peg.3659).
- H2O + Acetyl-CoA + Oxaloacetate -> CoA + H+ + Citrate in the cytosol_0. acetyl CoA oxaloacetate C acetyltransferase thioester hydrolysing (EC 2.3.3.1, 2.3.3.16, 2.3.3.3), encoded by (fig|216592.3.peg.771) or (fig|216592.3.peg.85).
- Citrate <-> H2O + cis-Aconitate in the cytosol_0. citrate hydro lyase cis aconitate forming (EC 4.2.1.3, 4.2.1.4), encoded by (fig|216592.3.peg.127) or ((fig|216592.3.peg.1453) and ((fig|216592.3.peg.127) or (fig|216592.3.peg.1453))).
- Isocitrate <-> H2O + cis-Aconitate in the cytosol_0. isocitrate hydro lyase cis aconitate forming (EC 4.2.1.3), encoded by (fig|216592.3.peg.127) or (((fig|216592.3.peg.1453) or (fig|216592.3.peg.127)) and (fig|216592.3.peg.1453)).
- ATP + CoA + Succinate <-> ADP + Phosphate + Succinyl-CoA in the cytosol_0. Succinate:CoA ligase (ADP-forming) (EC 6.2.1.5), encoded by (fig|216592.3.peg.778) and (fig|216592.3.peg.779).
- Succinyl-CoA + Dihydrolipoamide <-> CoA + S-Succinyldihydrolipoamide in the cytosol_0. succinyl-CoA:enzyme N6-(dihydrolipoyl)lysine S-succinyltransferase (EC 2.3.1.61), encoded by fig|216592.3.peg.777.
- Lipoamide + 3-Carboxy-1-hydroxypropyl-ThPP <-> TPP + S-Succinyldihydrolipoamide in the cytosol_0. 3-Carboxy-1-hydroxypropyl-ThPP:lipoamde (EC 1.2.4.2), encoded by fig|216592.3.peg.776.
- 2-Oxoglutarate + TPP + H+ -> CO2 + 3-Carboxy-1-hydroxypropyl-ThPP in the cytosol_0. 2-Oxoglutarate:Thiamin diphosphate 2-oxidoreductase(decarboxylating (EC 1.2.4.2), encoded by fig|216592.3.peg.776.
- L-Malate <-> H2O + Fumarate in the cytosol_0. S malate hydro lyase fumarate forming (EC 4.2.1.2), encoded by (fig|216592.3.peg.1851) or (fig|216592.3.peg.783) or (fig|216592.3.peg.4658) or (fig|216592.3.peg.1850).
- NADP + Isocitrate <-> NADPH + H+ + Oxalosuccinate in the cytosol_0. Isocitrate:NADP+ oxidoreductase (decarboxylating) (EC 1.1.1.42), encoded by fig|216592.3.peg.1253.
- H+ + Oxalosuccinate -> CO2 + 2-Oxoglutarate in the cytosol_0. oxalosuccinate carboxy lyase 2 oxoglutarate forming (EC 1.1.1.42, 4.1.1.-), encoded by fig|216592.3.peg.1253.

Genes: fig|216592.3.peg.1253, fig|216592.3.peg.776, fig|216592.3.peg.777, fig|216592.3.peg.3659, fig|216592.3.peg.778, fig|216592.3.peg.779, fig|216592.3.peg.1851, fig|216592.3.peg.783, fig|216592.3.peg.4658, fig|216592.3.peg.1850, fig|216592.3.peg.127, fig|216592.3.peg.1453, fig|216592.3.peg.771, fig|216592.3.peg.85